Biosynthesis of unsaturated fatty acids - Chryseobacterium sp. C-71
KEGG pathway ctur01040
Organism: Chryseobacterium sp. C-71 (Prokaryotes > Bacteria > Bacteroidota > Chryseobacterium)
Derived from the reference map by orthology, which does not show that the pathway is active here.
Class: Metabolism > Lipid metabolism

[Reactions]
Palmitoyl-CoA => Hexadecanoic acid. Palmitoyl-CoA + H2O <=> CoA + Hexadecanoic acid (R01274, EC 3.1.2.2, 3.1.2.-). Catalysed by acyl-CoA thioesterase I: LNP04_04530.
Octadecanoyl-[acyl-carrier protein] => Oleoyl-[acyl-carrier protein]. Octadecanoyl-[acyl-carrier protein] + 2 Reduced ferredoxin + Oxygen + 2 H+ <=> Oleoyl-[acyl-carrier protein] + 2 Oxidized ferredoxin + 2 H2O (R03370, EC 1.14.19.2). Catalysed by acyl-[acyl-carrier protein] desaturase: LNP04_01830.
